Cardiolipin Biosynthesis CL(16:1(9Z)/16:1(9Z)/22:6(4Z,7Z,10Z,13Z,16Z,19Z)/18:1(11Z)) (SMP0069045, PW070058)

Organism: Mus musculus
Category: Metabolic

Description:
Cardiolipin (CL) is an important component of the inner mitochondrial membrane where it constitutes about 20% of the total lipid composition. It is essential for the optimal function of numerous enzymes that are involved in mitochondrial energy metabolism (Wikipedia). Cardiolipin biosynthesis occurs mainly in the mitochondria, but there also exists an alternative synthesis route for CDP-diacylglycerol that takes place in the endoplasmic reticulum. This second route may supplement this pathway. All membrane-localized enzymes are coloured dark green in the image. First, dihydroxyacetone phosphate (or glycerone phosphate) from glycolysis is used by the cytosolic enzyme glycerol-3-phosphate dehydrogenase [NAD(+)] to synthesize sn-glycerol 3-phosphate. Second, the mitochondrial outer membrane enzyme glycerol-3-phosphate acyltransferase esterifies an acyl-group to the sn-1 position of sn-glycerol 3-phosphate to form 1-acyl-sn-glycerol 3-phosphate (lysophosphatidic acid or LPA). Third, the enzyme 1-acyl-sn-glycerol-3-phosphate acyltransferase converts LPA into phosphatidic acid (PA or 1,2-diacyl-sn-glycerol 3-phosphate) by esterifying an acyl-group to the sn-2 position of the glycerol backbone. PA is then transferred to the inner mitochondrial membrane to continue cardiolipin synthesis. Fourth, magnesium-dependent phosphatidate cytidylyltransferase catalyzes the conversion of PA into CDP-diacylglycerol. Fifth, CDP-diacylglycerol--glycerol-3-phosphate 3-phosphatidyltransferase synthesizes phosphatidylglycerophosphate (PGP). Sixth, phosphatidylglycerophosphatase and protein-tyrosine phosphatase dephosphorylates PGP to form phosphatidylglycerol (PG). Last, cardiolipin synthase catalyzes the synthesis of cardiolipin by transferring a phosphatidyl group from a second CDP-diacylglycerol to PG. It requires a divalent metal cation cofactor.

Proteins:
Glycerol-3-phosphate acyltransferase 1, mitochondrial (Gpam, Q61586); Phosphatidylglycerophosphatase and protein-tyrosine phosphatase 1 (Ptpmt1, Q66GT5); CDP-diacylglycerol--glycerol-3-phosphate 3-phosphatidyltransferase, mitochondrial (Pgs1, Q8BHF7); Phosphatidate cytidylyltransferase 2 (Cds2, Q99L43); 1-acyl-sn-glycerol-3-phosphate acyltransferase epsilon (Agpat5, Q9D1E8); Cardiolipin synthase (CMP-forming) (Crls1, Q80ZM8); Glycerol-3-phosphate dehydrogenase [NAD(+)], cytoplasmic (Gpd1, P13707)

Metabolites:
CDP-DG(16:1(9Z)/16:1(9Z)); CDP-DG(22:6(4Z,7Z,10Z,13Z,16Z,19Z)/18:1(11Z)); CL(16:1(9Z)/16:1(9Z)/22:6(4Z,7Z,10Z,13Z,16Z,19Z)/18:1(11Z)); Coenzyme A; Cytidine monophosphate; Cytidine triphosphate; Dihydroxyacetone phosphate; Glycerol 3-phosphate; Hydrogen Ion; LPA(16:1(9Z)/0:0); NAD; NADH; PA(16:1(9Z)/16:1(9Z)); PG(16:1(9Z)/16:1(9Z)); PGP(16:1(9Z)/16:1(9Z)); Palmitoleyl-CoA; Phosphate; Pyrophosphate; Water

Reactions and transport:
1. NADH + Dihydroxyacetone phosphate + Hydrogen Ion => NAD + Glycerol 3-phosphate; enzyme: Glycerol-3-phosphate dehydrogenase [NAD(+)], cytoplasmic (Gpd1)
2. Palmitoleyl-CoA + Glycerol 3-phosphate => Coenzyme A + LPA(16:1(9Z)/0:0); enzyme: Glycerol-3-phosphate acyltransferase 1, mitochondrial (Gpam)
3. LPA(16:1(9Z)/0:0) + Palmitoleyl-CoA => Coenzyme A + PA(16:1(9Z)/16:1(9Z)); enzyme: 1-acyl-sn-glycerol-3-phosphate acyltransferase epsilon (Agpat5)
4. Transport: PA(16:1(9Z)/16:1(9Z)) [Mitochondrial Outer Membrane] => PA(16:1(9Z)/16:1(9Z)) [Mitochondrial Inner Membrane]
5. Cytidine triphosphate + PA(16:1(9Z)/16:1(9Z)) => CDP-DG(16:1(9Z)/16:1(9Z)) + Pyrophosphate; enzyme: Phosphatidate cytidylyltransferase 2 (Cds2); EC 2.7.7.41
6. CDP-DG(16:1(9Z)/16:1(9Z)) + Glycerol 3-phosphate => Cytidine monophosphate + PGP(16:1(9Z)/16:1(9Z)); enzyme: CDP-diacylglycerol--glycerol-3-phosphate 3-phosphatidyltransferase, mitochondrial (Pgs1); EC 2.7.8.5
7. PGP(16:1(9Z)/16:1(9Z)) + Water => PG(16:1(9Z)/16:1(9Z)) + Phosphate; enzyme: Phosphatidylglycerophosphatase and protein-tyrosine phosphatase 1 (Ptpmt1)
8. CDP-DG(22:6(4Z,7Z,10Z,13Z,16Z,19Z)/18:1(11Z)) + PG(16:1(9Z)/16:1(9Z)) => Cytidine monophosphate + CL(16:1(9Z)/16:1(9Z)/22:6(4Z,7Z,10Z,13Z,16Z,19Z)/18:1(11Z)); enzyme: Cardiolipin synthase (CMP-forming) (Crls1)

Linked pathways:
Glycolysis via Dihydroxyacetone phosphate